A KEGG organism pathway
Organism: Mycobacteroides abscessus subsp. massiliense CCUG 48898 = JCM 15300 (Prokaryotes > Bacteria > Actinomycetota > Mycobacteroides)
Projected from a reference pathway through KEGG orthologs, so not all of it need apply to this organism.

[Reactions]
Nitrite => Ammonia. Ammonia + 3 NAD+ + 2 H2O <=> Nitrite + 3 NADH + 3 H+ (R00787, EC 1.7.1.15). Catalysed by nitrite reductase (NADH) large subunit: MMASJCM_3543; nitrite reductase (NADH) small subunit: MMASJCM_3542.

The pathway described above: Nitrogen cycle - Mycobacteroides abscessus subsp. massiliense CCUG 48898 = JCM 15300
KEGG pathway mabl01310
Class: Pathway map
